Citrate cycle (TCA cycle) in Prosthecochloris aestuarii (strain DSM 271 / SK 413)
Subsystem of Path2Models BMID000000140547, a genome-scale metabolic model of Prosthecochloris aestuarii (strain DSM 271 / SK 413). It holds 26 reactions and 37 genes.
The model assigns no subsystems; reactions are grouped by the KEGG pathway of their KEGG reaction, so a group may be only a fragment of its pathway. Arrows are two-way because the pipeline did not curate directions.

- H(+) + oxalatosuccinate(3-) <-> CO(2) + 2-oxoglutarate in the intracellular. oxalosuccinate carboxy-lyase (2-oxoglutarate-forming) (EC 1.1.1.41, 1.1.1.42, 4.1.1.-), encoded by Paes_1677 or MetaCyc_GHUT_1722_MONOMER. KEGG R00268.
- 2 H(+) + CO(2) + 2 reduced ferredoxin + succinyl-CoA(5-) <-> CoA + 2 oxidized ferredoxin + 2-oxoglutarate in the intracellular. 2-oxoglutarate:ferredoxin oxidoreductase (decarboxylating) (EC 1.2.7.3), encoded by Paes_0295 or Paes_0296 or Paes_1454 or Paes_1455 or Paes_1439. KEGG R01197.
- NAD(+) + isocitrate(3-) <-> NADH(2-) + CO(2) + 2-oxoglutarate in the intracellular. Isocitrate:NAD+ oxidoreductase (decarboxylating) (EC 1.1.1.286, 1.1.1.41), encoded by Paes_1677. KEGG R00709.
- 2 H(+) + 2-oxoglutarate + Thiamine diphosphate <-> CO(2) + 3-Carboxy-1-hydroxypropyl-ThPP in the intracellular. R00621 (EC 1.2.4.2), encoded by Paes_0295 or Paes_0296 or Paes_1439 or Paes_1454 or Paes_1455. KEGG R00621.
- [Dihydrolipoyllysine-residue succinyltransferase] S-succinyldihydrolipoyllysine + Thiamine diphosphate <-> 3-Carboxy-1-hydroxypropyl-ThPP + Enzyme N6-(lipoyl)lysine in the intracellular. R03316 (EC 1.2.4.2), encoded by Paes_0295 or Paes_0296 or Paes_1439 or Paes_1454 or Paes_1455. KEGG R03316.
- H(+) + NADH(2-) + Enzyme N6-(lipoyl)lysine <-> dihydrolipoylprotein + NAD(+) in the intracellular. enzyme N6-(dihydrolipoyl)lysine:NAD+ oxidoreductase (EC 1.8.1.4), encoded by Paes_1439 or Paes_0295 or Paes_0296 or Paes_1454 or Paes_1455. KEGG R07618.
- dihydrolipoylprotein + succinyl-CoA(5-) <-> CoA + [Dihydrolipoyllysine-residue succinyltransferase] S-succinyldihydrolipoyllysine in the intracellular. succinyl-CoA:enzyme N6-(dihydrolipoyl)lysine S-succinyltransferase (EC 2.3.1.61), encoded by Paes_0295 or Paes_0296 or Paes_1439 or Paes_1454 or Paes_1455. KEGG R02570.
- dihydrolipoylprotein + acetyl-CoA(4-) <-> CoA + [Dihydrolipoyllysine-residue acetyltransferase] S-acetyldihydrolipoyllysine in the intracellular. acetyl-CoA:enzyme N6-(dihydrolipoyl)lysine S-acetyltransferase (EC 2.3.1.12), encoded by Paes_1439. KEGG R02569.
- H(+) + [Dihydrolipoyllysine-residue acetyltransferase] S-acetyldihydrolipoyllysine + Thiamine diphosphate <-> 2-Hydroxyethyl-ThPP + Enzyme N6-(lipoyl)lysine in the intracellular. R03270 (EC 1.2.4.1), encoded by Paes_1439. KEGG R03270.
- H(+) + H(+) + pyruvate + Thiamine diphosphate <-> CO(2) + 2-Hydroxyethyl-ThPP in the intracellular. pyruvate:thiamin diphosphate acetaldehydetransferase (decarboxylating) (EC 1.2.4.1, 2.2.1.6, 4.1.1.1), encoded by Paes_0742 or Paes_0743 or Paes_1439. KEGG R00014.
- H(+) + oxaloacetate + GTP <-> CO(2) + GDP(2-) + phosphoenolpyruvate in the intracellular. GTP:oxaloacetate carboxy-lyase (adding GTP;phosphoenolpyruvate-forming) (EC 4.1.1.32), encoded by Paes_0052 or MetaCyc_GHUT_53_MONOMER. KEGG R00431.
- H(+) + CO(2) + phosphoenolpyruvate + IDP <-> ITP(3-) + oxaloacetate in the intracellular. ITP:oxaloacetate carboxy-lyase (adding ITP; phosphoenolpyruvate-forming) (EC 4.1.1.32, 4.1.1.49), encoded by Paes_0052. KEGG R00726.
- H(+) + phosphate + IDP + succinyl-CoA(5-) <-> CoA + succinate(2-) + ITP(3-) in the intracellular. Succinate:CoA ligase (IDP-forming) (EC 6.2.1.4), encoded by Paes_0403 or Paes_0607. KEGG R00727.
- ADP + phosphate + succinyl-CoA(5-) <-> CoA + succinate(2-) + ATP in the intracellular. Succinate:CoA ligase (ADP-forming) (EC 6.2.1.4, 6.2.1.5), encoded by Paes_0403 or Paes_0607. KEGG R00405.
- H(+) + CoA + succinate(2-) + GTP <-> GDP(2-) + phosphate + succinyl-CoA(5-) in the intracellular. Succinate:CoA ligase (GDP-forming) (EC 6.2.1.4), encoded by Paes_0403 or Paes_0607. KEGG R00432.
- succinate(2-) + Ubiquinone <-> Ubiquinol + fumarate(2-) in the intracellular. Succinate:ubiquinone oxidoreductase (EC 1.3.5.1), encoded by Paes_0248 or Paes_0249 or Paes_0762 or Paes_2255 or Paes_2256 or Paes_2257. KEGG R02164.
- H2O + fumarate(2-) <-> (S)-malate in the intracellular. (S)-malate hydro-lyase (fumarate-forming) (EC 4.2.1.2), encoded by Paes_0904 or MetaCyc_GHUT_939_MONOMER. KEGG R01082.
- H(+) + NADH(2-) + oxaloacetate <-> NAD(+) + (S)-malate in the intracellular. (S)-malate:NAD+ oxidoreductase (EC 1.1.1.299, 1.1.1.37, 1.1.1.38), encoded by Paes_1603 or MetaCyc_GHUT_1471_MONOMER. KEGG R00342.
- CoA + citrate + ATP <-> acetyl-CoA(4-) + oxaloacetate + ADP + phosphate in the intracellular. acetyl-CoA:oxaloacetate C-acetyltransferase [(pro-S)-carboxymethyl-forming, ADP-phosphorylating] (EC 2.3.3.8, 4.1.3.6), encoded by Paes_1089 or Paes_1090 or Paes_1870 or Paes_0970 or MetaCyc_GHUT_1127_MONOMER. KEGG R00352.
- H2O + acetyl-CoA(4-) + oxaloacetate <-> H(+) + CoA + citrate in the intracellular. acetyl-CoA:oxaloacetate C-acetyltransferase (thioester-hydrolysing) (EC 2.3.3.1, 2.3.3.3, 4.1.3.7), encoded by Paes_1870 or Paes_1089 or Paes_1090 or Paes_0970 or MetaCyc_GHUT_1917_MONOMER. KEGG R00351.
- H2O + cis-aconitate(3-) <-> citrate in the intracellular. citrate hydro-lyase (cis-aconitate-forming) (EC 4.2.1.3, 4.2.1.4), encoded by Paes_0695 or Paes_2215 or MetaCyc_GHUT_715_MONOMER or MetaCyc_GHUT_2264_MONOMER. KEGG R01325.
- H(+) + CO(2) + reduced ferredoxin + acetyl-CoA(4-) <-> CoA + oxidized ferredoxin + pyruvate in the intracellular. pyruvate:ferredoxin 2-oxidoreductase (CoA-acetylating) (EC 1.2.7.-, 1.2.7.1), encoded by Paes_0531 or Paes_1439 or MetaCyc_GHUT_1495_MONOMER. KEGG R01196.
- pyruvate + ATP + bicarbonate <-> H(+) + oxaloacetate + ADP + phosphate in the intracellular. Pyruvate:carbon-dioxide ligase (ADP-forming) (EC 6.4.1.1), encoded by Paes_0916 or Paes_0917. KEGG R00344.
- CO(2) + ADP + phosphoenolpyruvate <-> ATP + oxaloacetate in the intracellular. ATP:oxaloacetate carboxy-lyase (transphosphorylating;phosphoenolpyruvate-forming) (EC 4.1.1.49), encoded by Paes_0052. KEGG R00341.
- H(+) + oxalatosuccinate(3-) + NADPH <-> NADP(+) + isocitrate(3-) in the intracellular. Isocitrate:NADP+ oxidoreductase (EC 1.1.1.42), encoded by Paes_1677. KEGG R01899.
- H2O + cis-aconitate(3-) <-> isocitrate(3-) in the intracellular. isocitrate hydro-lyase (cis-aconitate-forming) (EC 4.2.1.3), encoded by Paes_0695 or Paes_2215. KEGG R01900.